# Cardiolipin Biosynthesis CL(22:6(4Z,7Z,10Z,13Z,16Z,19Z)/20:2(11Z,14Z)/20:2(11Z,14Z)/18:2(9Z,12Z)) (SMP0247850)

Organism: Homo sapiens
Category: Metabolite Pathway / Metabolic

## Summary
Cardiolipin (CL) is an important component of the inner mitochondrial membrane where it constitutes about 20% of the total lipid composition. It is essential for the optimal function of numerous enzymes that are involved in mitochondrial energy metabolism (Wikipedia). Cardiolipin biosynthesis occurs mainly in the mitochondria, but there also exists an alternative synthesis route for CDP-diacylglycerol that takes place in the endoplasmic reticulum. This second route may supplement this pathway. All membrane-localized enzymes are coloured dark green in the image. First, dihydroxyacetone phosphate (or glycerone phosphate) from glycolysis is used by the cytosolic enzyme glycerol-3-phosphate dehydrogenase [NAD(+)] to synthesize sn-glycerol 3-phosphate. Second, the mitochondrial outer membrane enzyme glycerol-3-phosphate acyltransferase esterifies an acyl-group to the sn-1 position of sn-glycerol 3-phosphate to form 1-acyl-sn-glycerol 3-phosphate (lysophosphatidic acid or LPA). Third, the enzyme 1-acyl-sn-glycerol-3-phosphate acyltransferase converts LPA into phosphatidic acid (PA or 1,2-diacyl-sn-glycerol 3-phosphate) by esterifying an acyl-group to the sn-2 position of the glycerol backbone. PA is then transferred to the inner mitochondrial membrane to continue cardiolipin synthesis. Fourth, magnesium-dependent phosphatidate cytidylyltransferase catalyzes the conversion of PA into CDP-diacylglycerol. Fifth, CDP-diacylglycerol--glycerol-3-phosphate 3-phosphatidyltransferase synthesizes phosphatidylglycerophosphate (PGP). Sixth, phosphatidylglycerophosphatase and protein-tyrosine phosphatase dephosphorylates PGP to form phosphatidylglycerol (PG). Last, cardiolipin synthase catalyzes the synthesis of cardiolipin by transferring a phosphatidyl group from a second CDP-diacylglycerol to PG. It requires a divalent metal cation cofactor.

## Reactions among these elements
1. Dihydroxyacetone phosphate + NADH => Glycerol 3-phosphate + NAD; enzyme: Glycerol-3-phosphate dehydrogenase [NAD(+)], cytoplasmic (GPD1)
2. Docosahexaenoyl-CoA + Glycerol 3-phosphate => Coenzyme A + LysoPA(22:6(4Z,7Z,10Z,13Z,16Z,19Z)/0:0); enzyme: Glycerol-3-phosphate acyltransferase (GPAM)
3. LysoPA(22:6(4Z,7Z,10Z,13Z,16Z,19Z)/0:0) + Eicosadienoyl-CoA => PA(22:6(4Z,7Z,10Z,13Z,16Z,19Z)/20:2(11Z,14Z)) + Coenzyme A; enzyme: 1-Acyl-sn-glycerol-3-phosphate acyltransferase epsilon (AGPAT5)
4. Cytidine triphosphate + PA(22:6(4Z,7Z,10Z,13Z,16Z,19Z)/20:2(11Z,14Z)) => Pyrophosphate + CDP-DG(22:6(4Z,7Z,10Z,13Z,16Z,19Z)/20:2(11Z,14Z)); enzyme: Phosphatidate cytidylyltransferase 2 (CDS2)
5. CDP-DG(22:6(4Z,7Z,10Z,13Z,16Z,19Z)/20:2(11Z,14Z)) + Glycerol 3-phosphate => PGP(22:6(4Z,7Z,10Z,13Z,16Z,19Z)/20:2(11Z,14Z)) + Cytidine monophosphate; enzyme: CDP-diacylglycerol--glycerol-3-phosphate 3-phosphatidyltransferase, mitochondrial (PGS1)

## Proteins
Glycerol-3-phosphate dehydrogenase [NAD(+)], cytoplasmic (GPD1, P21695); 1-Acyl-sn-glycerol-3-phosphate acyltransferase epsilon (AGPAT5, Q9NUQ2); Phosphatidate cytidylyltransferase 2 (CDS2, O95674); CDP-diacylglycerol--glycerol-3-phosphate 3-phosphatidyltransferase, mitochondrial (PGS1, Q32NB8); Phosphatidylglycerophosphatase and protein-tyrosine phosphatase 1 (PTPMT1, Q8WUK0); Cardiolipin synthase (CRLS1, Q9UJA2); Glycerol-3-phosphate acyltransferase

## Genes in the diagram
GPAM

## Metabolites
CDP-DG(20:2(11Z,14Z)/18:2(9Z,12Z)); CDP-DG(22:6(4Z,7Z,10Z,13Z,16Z,19Z)/20:2(11Z,14Z)); Coenzyme A; Cytidine monophosphate; Cytidine triphosphate; Dihydroxyacetone phosphate; Docosahexaenoyl-CoA; Eicosadienoyl-CoA; Glycerol 3-phosphate; Hydrogen Ion; LysoPA(22:6(4Z,7Z,10Z,13Z,16Z,19Z)/0:0); NAD; NADH; PA(22:6(4Z,7Z,10Z,13Z,16Z,19Z)/20:2(11Z,14Z)); PG(16:0/16:0); PGP(22:6(4Z,7Z,10Z,13Z,16Z,19Z)/20:2(11Z,14Z)); Phosphate; Pyrophosphate; Water

## References
PMID 16678169, PMID 21173190, PMID 22409430, PMID 16460752, PMID 24549054, PMID 7772607, PMID 14702039, PMID 17974005